One subsystem of Gut microbiome atlas model msp_1528, a genome-scale metabolic model of Olsenella sp. An188 (metagenomic species pangenome msp_1528): 145 reactions.
The model file names no subsystems; reactions are grouped by the subsystem or pathway that their identifiers have in BiGG, VMH, KEGG or MetaCyc, so a group may be only a fragment of its pathway.

1. t_Cl
   Cl- [boundary] <=> Cl- [cytosol]

2. t_Sulfate
   Sulfate [boundary] <=> Sulfate [cytosol]

3. t_Cu2+
   Cu2+ [boundary] <=> Cu2+ [cytosol]

4. t_Mg
   Mg [boundary] <=> Mg [cytosol]

5. t_Ca2+
   Ca2+ [boundary] <=> Ca2+ [cytosol]

6. t_NH3
   NH3 [boundary] <=> NH3 [cytosol]

7. t_H2O
   H2O [boundary] <=> H2O [cytosol]

8. t_Biomass
   Biomass [boundary] <=> Biomass [cytosol]

9. t_Butyrate
   Butyrate [boundary] <=> Butyrate [cytosol]

10. t_D-Lactate
   D-Lactate [boundary] <=> D-Lactate [cytosol]

11. t_Ethanol
   Ethanol [boundary] <=> Ethanol [cytosol]

12. t_Formate
   Formate [boundary] <=> Formate [cytosol]

13. t_H2
   H2 [boundary] <=> H2 [cytosol]

14. t_L-Lactate
   L-Lactate [boundary] <=> L-Lactate [cytosol]

15. t_Phosphate
   Phosphate [boundary] <=> Phosphate [cytosol]

16. t_Propionate
   Propionate [boundary] <=> Propionate [cytosol]

17. t_O2
   O2 [boundary] <=> O2 [cytosol]

18. t_D-Glucose
   D-Glucose [boundary] <=> D-Glucose [cytosol]

19. t_CO2
   CO2 [boundary] <=> CO2 [cytosol]

20. t_Acetate
   Acetate [boundary] <=> Acetate [cytosol]

21. t_Succinate
   Succinate [boundary] <=> Succinate [cytosol]

22. t_H2S
   H2S [boundary] <=> H2S [cytosol]

23. t_Fe2
   Fe2+ [boundary] <=> Fe2+ [cytosol]

24. t_fe3
   fe3 [boundary] <=> fe3 [cytosol]

25. t_Acetaldehyde
   Acetaldehyde [boundary] <=> Acetaldehyde [cytosol]

26. t_Adenosine
   Adenosine [boundary] <=> Adenosine [cytosol]

27. t_AMP
   AMP [boundary] <=> AMP [cytosol]

28. t_Amylotriose
   Amylotriose [boundary] <=> Amylotriose [cytosol]

29. t_Cytosine
   Cytosine [boundary] <=> Cytosine [cytosol]

30. t_DAlanine
   D-Alanine [boundary] <=> D-Alanine [cytosol]

31. t_Deoxyadenosine
   Deoxyadenosine [boundary] <=> Deoxyadenosine [cytosol]

32. t_Deoxyguanosine
   Deoxyguanosine [boundary] <=> Deoxyguanosine [cytosol]

33. t_Deoxyinosine
   Deoxyinosine [boundary] <=> Deoxyinosine [cytosol]

34. t_Deoxyuridine
   Deoxyuridine [boundary] <=> Deoxyuridine [cytosol]

35. t_DRibose
   D-Ribose [boundary] <=> D-Ribose [cytosol]

36. t_DSerine
   D-Serine [boundary] <=> D-Serine [cytosol]

37. t_Glycerol
   Glycerol [boundary] <=> Glycerol [cytosol]

38. t_GSH
   GSH [boundary] <=> GSH [cytosol]

39. t_Guanine
   Guanine [boundary] <=> Guanine [cytosol]

40. t_H2S2O3
   H2S2O3 [boundary] <=> H2S2O3 [cytosol]

41. t_Heme
   Heme [boundary] <=> Heme [cytosol]

42. t_Homocysteine
   Homocysteine [boundary] <=> Homocysteine [cytosol]

43. t_HYXN
   HYXN [boundary] <=> HYXN [cytosol]

44. t_Inosine
   Inosine [boundary] <=> Inosine [cytosol]

45. t_LACT
   LACT [boundary] <=> LACT [cytosol]

46. t_LAlanine
   L-Alanine [boundary] <=> L-Alanine [cytosol]

47. t_LArabinose
   L-Arabinose [boundary] <=> L-Arabinose [cytosol]

48. t_LArginine
   L-Arginine [boundary] <=> L-Arginine [cytosol]

49. t_LAsparagine
   L-Asparagine [boundary] <=> L-Asparagine [cytosol]

50. t_LAspartate
   L-Aspartate [boundary] <=> L-Aspartate [cytosol]

51. t_LCysteine
   L-Cysteine [boundary] <=> L-Cysteine [cytosol]

52. t_LGlutamate
   L-Glutamate [boundary] <=> L-Glutamate [cytosol]

53. t_LGlutamine
   L-Glutamine [boundary] <=> L-Glutamine [cytosol]

54. t_LHistidine
   L-Histidine [boundary] <=> L-Histidine [cytosol]

55. t_LIsoleucine
   L-Isoleucine [boundary] <=> L-Isoleucine [cytosol]

56. t_LLeucine
   L-Leucine [boundary] <=> L-Leucine [cytosol]

57. t_LLysine
   L-Lysine [boundary] <=> L-Lysine [cytosol]

58. t_LMethionine
   L-Methionine [boundary] <=> L-Methionine [cytosol]

59. t_LPhenylalanine
   L-Phenylalanine [boundary] <=> L-Phenylalanine [cytosol]

60. t_LThreonine
   L-Threonine [boundary] <=> L-Threonine [cytosol]

61. t_LTryptophan
   L-Tryptophan [boundary] <=> L-Tryptophan [cytosol]

62. t_LTyrosine
   L-Tyrosine [boundary] <=> L-Tyrosine [cytosol]

63. t_LValine
   L-Valine [boundary] <=> L-Valine [cytosol]

64. t_Maltose
   Maltose [boundary] <=> Maltose [cytosol]

65. t_Niacin
   Niacin [boundary] <=> Niacin [cytosol]

66. t_Ornithine
   Ornithine [boundary] <=> Ornithine [cytosol]

67. t_PPi
   PPi [boundary] <=> PPi [cytosol]

68. t_Pyridoxol
   Pyridoxol [boundary] <=> Pyridoxol [cytosol]

69. t_XAN
   XAN [boundary] <=> XAN [cytosol]

70. t_5Deoxyadenosine
   5'-Deoxyadenosine [boundary] <=> 5'-Deoxyadenosine [cytosol]

71. t_Acetoacetate
   Acetoacetate [boundary] <=> Acetoacetate [cytosol]

72. t_Calomide
   Calomide [boundary] <=> Calomide [cytosol]

73. t_Cbl
   Cbl [boundary] <=> Cbl [cytosol]

74. t_Citrate
   Citrate [boundary] <=> Citrate [cytosol]

75. t_CysGly
   Cys-Gly [boundary] <=> Cys-Gly [cytosol]

76. t_Dulcose
   Dulcose [boundary] <=> Dulcose [cytosol]

77. t_Glycine
   Glycine [boundary] <=> Glycine [cytosol]

78. t_Glycolaldehyde
   Glycolaldehyde [boundary] <=> Glycolaldehyde [cytosol]

79. t_LProline
   L-Proline [boundary] <=> L-Proline [cytosol]

80. t_Maltohexaose
   Maltohexaose [boundary] <=> Maltohexaose [cytosol]

81. t_Methanol
   Methanol [boundary] <=> Methanol [cytosol]

82. t_NAcetylDglucosamine
   N-Acetyl-D-glucosamine [boundary] <=> N-Acetyl-D-glucosamine [cytosol]

83. t_PM
   PM [boundary] <=> PM [cytosol]

84. t_Putrescine
   Putrescine [boundary] <=> Putrescine [cytosol]

85. t_Pyridoxal
   Pyridoxal [boundary] <=> Pyridoxal [cytosol]

86. t_Riboflavin
   Riboflavin [boundary] <=> Riboflavin [cytosol]

87. t_Spermidine
   Spermidine [boundary] <=> Spermidine [cytosol]

88. t_Sucrose
   Sucrose [boundary] <=> Sucrose [cytosol]

89. t_Taurine
   Taurine [boundary] <=> Taurine [cytosol]

90. t_Thiamin
   Thiamin [boundary] <=> Thiamin [cytosol]

91. t_Thyminose
   Thyminose [boundary] <=> Thyminose [cytosol]

92. t_TRHL
   TRHL [boundary] <=> TRHL [cytosol]

93. t_Uracil
   Uracil [boundary] <=> Uracil [cytosol]

94. t_Mn2+
   Mn2+ [boundary] <=> Mn2+ [cytosol]

95. t_Fumarate
   Fumarate [boundary] <=> Fumarate [cytosol]

96. t_Oxidized glutathione
   Oxidized glutathione [boundary] <=> Oxidized glutathione [cytosol]

97. t_Adenine
   Adenine [boundary] <=> Adenine [cytosol]

98. t_Nicotinamide
   Nicotinamide [boundary] <=> Nicotinamide [cytosol]

99. t_4-Hydroxybenzoate
   4-Hydroxybenzoate [boundary] <=> 4-Hydroxybenzoate [cytosol]

100. t_Co2+
   Co2+ [boundary] <=> Co2+ [cytosol]

101. t_D-Glutamate
   D-Glutamate [boundary] <=> D-Glutamate [cytosol]

102. t_Chorismate
   Chorismate [boundary] <=> Chorismate [cytosol]

103. t_Folate
   Folate [boundary] <=> Folate [cytosol]

104. t_Siroheme
   Siroheme [boundary] <=> Siroheme [cytosol]

105. t_Menaquinone 7
   Menaquinone 7 [boundary] <=> Menaquinone 7 [cytosol]

106. NADH dehydrogenase (menaquinone-7 & 4 protons), EC 1.6.5.3
   NADH [cytosol] + 5 H+ [cytosol] + Menaquinone 7 [cytosol] => NAD [cytosol] + mql7 [cytosol] + 4 H+ [extracellularC]

107. NADH dehydrogenase (Menaquinone 7 & 2 protons)
   NADH [cytosol] + 3 H+ [cytosol] + Menaquinone 7 [cytosol] => NAD [cytosol] + mql7 [cytosol] + 2 H+ [extracellularC]

108. t_2-Demethylmenaquinone 8
   2-Demethylmenaquinone 8 [boundary] <=> 2-Demethylmenaquinone 8 [cytosol]

109. NADH dehydrogenase (demethylmenaquinone-8 & 3 protons) (periplasm), EC 1.6.5.3
   NADH [cytosol] + 2-Demethylmenaquinone 8 [cytosol] + H+ [extracellularC] => NAD [cytosol] + 2-Demethylmenaquinol 8 [cytosol]

110. NADH dehydrogenase (demethylmenaquinone-8 & 2.8 protons), EC 1.6.5.3
   NADH [cytosol] + 3.8 H+ [cytosol] + 2-Demethylmenaquinone 8 [cytosol] => NAD [cytosol] + 2-Demethylmenaquinol 8 [cytosol] + 2.8 H+ [extracellularC]

111. t_Menaquinone 8
   Menaquinone 8 [boundary] <=> Menaquinone 8 [cytosol]

112. NADH dehydrogenase (menaquinone-8 & 3 protons) (periplasm), EC 1.6.5.3
   NADH [cytosol] + 4 H+ [cytosol] + Menaquinone 8 [cytosol] => NAD [cytosol] + Menaquinol 8 [cytosol] + 3 H+ [extracellularC]

113. NADH dehydrogenase (menaquinone-8 & 2 protons), EC 1.6.5.3
   NADH [cytosol] + 3 H+ [cytosol] + Menaquinone 8 [cytosol] => NAD [cytosol] + Menaquinol 8 [cytosol] + 2 H+ [extracellularC]

114. t_Ubiquinone-8
   Ubiquinone-8 [boundary] <=> Ubiquinone-8 [cytosol]

115. t_2-Oxobutyrate
   2-Oxobutyrate [boundary] <=> 2-Oxobutyrate [cytosol]

116. t_3MOP
   3MOP [boundary] <=> 3MOP [cytosol]

117. t_ABEE
   ABEE [boundary] <=> ABEE [cytosol]

118. t_Neu5Ac
   Neu5Ac [boundary] <=> Neu5Ac [cytosol]

119. t_Glycerol-3-phosphate
   Glycerol-3-phosphate [boundary] <=> Glycerol-3-phosphate [cytosol]

120. t_H+
   H+ [boundary] <=> H+ [cytosol]

121. t_Nicotinamide ribonucleotide
   Nicotinamide ribonucleotide [boundary] <=> Nicotinamide ribonucleotide [cytosol]

122. t_PAN
   PAN [boundary] <=> PAN [cytosol]

123. t_Pyridoxal phosphate
   Pyridoxal phosphate [boundary] <=> Pyridoxal phosphate [cytosol]

124. t_Zn2+
   Zn2+ [boundary] <=> Zn2+ [cytosol]

125. t_1,2-Diacyl-sn-glycerol dioctadecanoyl
   1,2-Diacyl-sn-glycerol dioctadecanoyl [boundary] <=> 1,2-Diacyl-sn-glycerol dioctadecanoyl [cytosol]

126. t_meso-2,6-Diaminopimelate
   meso-2,6-Diaminopimelate [boundary] <=> meso-2,6-Diaminopimelate [cytosol]

127. t_L-Serine
   L-Serine [boundary] <=> L-Serine [cytosol]

128. t_D-Fructose
   D-Fructose [boundary] <=> D-Fructose [cytosol]

129. t_D-Mannose
   D-Mannose [boundary] <=> D-Mannose [cytosol]

130. t_D-Mannitol
   D-Mannitol [boundary] <=> D-Mannitol [cytosol]

131. t_beta D-Galactose
   beta D-Galactose [boundary] <=> beta D-Galactose [cytosol]

132. t_L-Fucose
   L-Fucose [boundary] <=> L-Fucose [cytosol]

133. t_Arabinan
   Arabinan [boundary] <=> Arabinan [cytosol]

134. t_Starch
   Starch [boundary] <=> Starch [cytosol]

135. t_octanoate
   octanoate [boundary] <=> octanoate [cytosol]

136. t_Amylose
   Amylose [boundary] <=> Amylose [cytosol]

137. t_Raffinose_Melitose
   Melitose [boundary] <=> Melitose [cytosol]

138. t_Isovaleric_acid
   Isovaleric acid [boundary] <=> Isovaleric acid [cytosol]

139. t_H2O2
   H2O2 [boundary] <=> H2O2 [cytosol]

140. NADH dehydrogenase (ubiquinone-8 & 3 protons) (periplasm), EC 1.6.5.3
   NADH [cytosol] + 4 H+ [cytosol] + Ubiquinone-8 [cytosol] => NAD [cytosol] + Ubiquinol-8 [cytosol] + 3 H+ [extracellularC]

141. NADH:ubiquinone oxidoreductase, EC 1.6.5.3, 1.6.99.3
   QH2 [cytosol] => Q [cytosol] + 2 H+ [extracellularC]

142. NADH dehydrogenase (ubiquinone-8 & 4 protons), EC 1.6.5.3
   NADH [cytosol] + 5 H+ [cytosol] + Ubiquinone-8 [cytosol] => NAD [cytosol] + Ubiquinol-8 [cytosol] + 4 H+ [extracellularC]

143. NADH dehydrogenase (methylmenaquinone-7 & 4 protons), EC 1.6.5.3
   NADH [cytosol] + 5 H+ [cytosol] + methylmenaquinone 7 [cytosol] => NAD [cytosol] + methymenaquinol 7 [cytosol] + 4 H+ [extracellularC]

144. NADH dehydrogenase (ubiquinone-8 & 3.5 protons), EC 1.6.5.3
   NADH [cytosol] + 4.5 H+ [cytosol] + Ubiquinone-8 [cytosol] => NAD [cytosol] + Ubiquinol-8 [cytosol] + 3.5 H+ [extracellularC]

145. t_Sulfite
   Sulfite [boundary] <=> Sulfite [cytosol]

Subsystem: Transport